1292.160 (emmamglass/PATHGENN): Limonene and pinene degradation
Organism: Staphylococcus warneri
6 reactions and 10 genes.
The model file names no subsystems; reactions are grouped by the subsystem or pathway that their identifiers have in BiGG, VMH, KEGG or MetaCyc, so a group may be only a fragment of its pathway.
Identifiers like nod:FOH10_22590 are KEGG genes, often of other species, which seem to stand in for this genome's matching genes.

- (+)-Limonene + NADPH + O2 + H+ -> Limonene oxide + H2O + NADP in the cytosol. limonene,NADPH:oxygen oxidoreductase (EC 1.14.13.107), encoded by nod:FOH10_22590 or amyb:BKN51_26440 or sphd:HY78_18285.
- Limonene + NADH + O2 + H+ -> (4S)-Limonene-1,2-epoxide + H2O + NAD in the cytosol. (S)-limonene,NADH:oxygen oxidoreductase (EC 1.14.13.107), encoded by nod:FOH10_22590 or amyb:BKN51_26440 or sphd:HY78_18285.
- NADH + O2 + H+ + (+)-Limonene -> H2O + NAD + Limonene oxide in the cytosol. Limonene 1,2-Monooxygenase (EC 1.14.13.107), encoded by nod:FOH10_22590 or amyb:BKN51_26440 or sphd:HY78_18285.
- NADPH + O2 + H+ + Limonene -> H2O + NADP + (4S)-Limonene-1,2-epoxide in the cytosol. (S)-limonene,NADPH:oxygen oxidoreductase (EC 1.14.13.107), encoded by nod:FOH10_22590 or amyb:BKN51_26440 or sphd:HY78_18285.
- Perillaldehyde + H2O + NAD <-> Perillic acid + NADH + 2 H+ in the cytosol. Aldehyde:NAD+ oxidoreductase (EC 1.2.1.3), encoded by swa:A284_01890 or swa:A284_04405 or sdo:SD1155_00320.
- (4S,7R)-4-Isopropenyl-7-methyl-2-oxo-oxepanone + H2O -> (3S)-6-Hydroxy-3-isopropenyl-heptanoate + H+ in the cytosol. 4-isopropenyl-7-methyloxepan-2-one lactonohydrolase (EC 3.1.1.83), encoded by seq:SZO_15360 or cbw:RR42_s1723 or lmoi:VV02_16325 or lmoi:VV02_08280.